halo_keggmodel_10 (Halo-GEM): genome-scale metabolic model of an organism that the file does not name
Automatically generated from KEGG Release 87.1

The model has 1794 reactions, 1994 metabolites and 1237 genes. Metabolites by compartment: system 1994.

Subsystems (reactions, genes):
- Reactions with no subsystem: 182, 252
- Purine metabolism: 86, 78
- Pyrimidine metabolism: 59, 42
- Porphyrin and chlorophyll metabolism: 56, 61
- Arginine and proline metabolism: 51, 50
- Glycine, serine and threonine metabolism: 45, 67
- Fatty acid biosynthesis: 44, 26
- Methane metabolism: 42, 50
- Cysteine and methionine metabolism: 41, 35
- Pyruvate metabolism: 40, 77
- Amino sugar and nucleotide sugar metabolism: 40, 37
- Folate biosynthesis: 37, 37
- Valine, leucine and isoleucine degradation: 36, 47
- Glyoxylate and dicarboxylate metabolism: 34, 68
- Fatty acid degradation: 34, 23
- Propanoate metabolism: 34, 65
- Tyrosine metabolism: 33, 30
- Glycolysis / Gluconeogenesis: 31, 53
- Carbon fixation pathways in prokaryotes: 31, 57
- Butanoate metabolism: 31, 67
- Phenylalanine metabolism: 31, 50
- Benzoate degradation: 30, 49
- Glycerophospholipid metabolism: 30, 31
- Alanine, aspartate and glutamate metabolism: 29, 47
- Metabolism of xenobiotics by cytochrome P450: 29, 18
- Pentose phosphate pathway: 26, 33
- Valine, leucine and isoleucine biosynthesis: 24, 17
- Tryptophan metabolism: 24, 28
- Aminoacyl-tRNA biosynthesis: 24, 27
- Nicotinate and nicotinamide metabolism: 23, 29
- Phenylalanine, tyrosine and tryptophan biosynthesis: 23, 31
- Ubiquinone and other terpenoid-quinone biosynthesis: 23, 25
- Pantothenate and CoA biosynthesis: 21, 28
- Citrate cycle (TCA cycle): 21, 42
- One carbon pool by folate: 21, 18
- Lipopolysaccharide biosynthesis: 21, 19
- Glutathione metabolism: 20, 25
- Starch and sucrose metabolism: 20, 17
- Sulfur metabolism: 19, 30
- Thiamine metabolism: 19, 17
- Histidine metabolism: 19, 19
- Carbon fixation in photosynthetic organisms: 18, 20
- Lysine biosynthesis: 18, 26
- Fructose and mannose metabolism: 18, 18
- Aminobenzoate degradation: 18, 23
- Arginine biosynthesis: 17, 29
- Biotin metabolism: 17, 26
- Fatty acid elongation: 17, 11
- Drug metabolism - other enzymes: 17, 11
- Lysine degradation: 16, 41
- Terpenoid backbone biosynthesis: 16, 15
- Nitrogen metabolism: 15, 23
- beta-Alanine metabolism: 15, 34
- Peptidoglycan biosynthesis: 15, 15
- Inositol phosphate metabolism: 15, 17
- Riboflavin metabolism: 14, 13
- Xylene degradation: 14, 9
- Chloroalkane and chloroalkene degradation: 14, 15
- Chlorocyclohexane and chlorobenzene degradation: 14, 9
- Pentose and glucuronate interconversions: 13, 22
- Ascorbate and aldarate metabolism: 13, 10
- Galactose metabolism: 13, 15
- Betalain biosynthesis: 13, 1
- Vitamin B6 metabolism: 12, 13
- Glycerolipid metabolism: 12, 18
- Steroid hormone biosynthesis: 12, 4
- Drug metabolism - cytochrome P450: 12, 19
- Limonene and pinene degradation: 11, 4
- Taurine and hypotaurine metabolism: 10, 14
- Phenazine biosynthesis: 10, 5
- Toluene degradation: 10, 6
- Selenocompound metabolism: 10, 11
- Caprolactam degradation: 9, 22
- Streptomycin biosynthesis: 9, 16
- Isoquinoline alkaloid biosynthesis: 9, 5
- Glucosinolate biosynthesis: 9, 3
- Phenylpropanoid biosynthesis: 9, 4
- C5-Branched dibasic acid metabolism: 8, 10
- Phosphonate and phosphinate metabolism: 8, 71
- Polyketide sugar unit biosynthesis: 8, 9
- Naphthalene degradation: 8, 8
- Biosynthesis of unsaturated fatty acids: 8, 19
- Fluorobenzoate degradation: 8, 3
- D-Glutamine and D-glutamate metabolism: 7, 13
- Monobactam biosynthesis: 7, 12
- Cyanoamino acid metabolism: 7, 6
- Styrene degradation: 7, 8
- Geraniol degradation: 7, 13
- Indole alkaloid biosynthesis: 7, 1
- Biosynthesis of type II polyketide products: 7, 7
- Nitrotoluene degradation: 6, 5
- Dioxin degradation: 5, 6
- Biosynthesis of 12-, 14- and 16-membered macrolides: 5, 1
- Ethylbenzene degradation: 5, 4
- alpha-Linolenic acid metabolism: 5, 4
- Lipoarabinomannan (LAM) biosynthesis: 5, 6
- Synthesis and degradation of ketone bodies: 4, 11
- Biosynthesis of secondary metabolites - unclassified: 4, 9
- Novobiocin biosynthesis: 4, 6
- Primary bile acid biosynthesis: 4, 3
- Polycyclic aromatic hydrocarbon degradation: 4, 1
- Carotenoid biosynthesis: 4, 2
- Lipoic acid metabolism: 4, 2
- Steroid degradation: 4, 8
- Carbapenem biosynthesis: 3, 3
- Tropane, piperidine and pyridine alkaloid biosynthesis: 3, 5
- Arachidonic acid metabolism: 3, 2
- Biosynthesis of siderophore group nonribosomal peptides: 3, 2
- Retinol metabolism: 3, 6
- Biosynthesis of vancomycin group antibiotics: 3, 4
- Glycosaminoglycan degradation: 3, 1
- Prodigiosin biosynthesis: 3, 15
- Atrazine degradation: 2, 4
- D-Alanine metabolism: 2, 3
- Acarbose and validamycin biosynthesis: 2, 3
- Steroid biosynthesis: 2, 1
- Biosynthesis of ansamycins: 2, 2
- Biosynthesis of enediyne antibiotics: 2, 1
- Ether lipid metabolism: 2, 1
- Neomycin, kanamycin and gentamicin biosynthesis: 1, 1
- Aflatoxin biosynthesis: 1, 5
- Zeatin biosynthesis: 1, 1
- Flavonoid biosynthesis: 1, 2
- Stilbenoid, diarylheptanoid and gingerol biosynthesis: 1, 2
- Benzoxazinoid biosynthesis: 1, 4
- Furfural degradation: 1, 1
- Clavulanic acid biosynthesis: 1, 1
- Staurosporine biosynthesis: 1, 2
- Glycosphingolipid biosynthesis - globo and isoglobo series: 1, 1
- Glycosphingolipid biosynthesis - ganglio series: 1, 1
- Penicillin and cephalosporin biosynthesis: 1, 6
- Linoleic acid metabolism: 1, 1
- Insect hormone biosynthesis: 1, 1
- Other types of O-glycan biosynthesis: 1, 1
- Various types of N-glycan biosynthesis: 1, 1
- Monoterpenoid biosynthesis: 1, 0